Nucleotides and nucleic acids in an organism or community that the file does not name
Subsystem of NT5014 (franciscozorrilla/melanie_screen_GEMs), a genome-scale metabolic model of an organism or community that the file does not name. It holds 3 reactions and 2 genes.
The model file names no subsystems; reactions are grouped by the subsystem or pathway that their identifiers have in BiGG, VMH, KEGG or MetaCyc, so a group may be only a fragment of its pathway.

1. Deoxycytidine kinase (ADADir), EC 2.7.1.145, 2.7.1.213, 2.7.1.74
   ATP + Deoxycytidine => ADP + DCMP + H+  (cytosol)
   Genes: NZ_DS499579_1_48

2. Deoxyinosine kinase (DINSK)
   ATP + Deoxyinosine => ADP + DIMP  (cytosol)
   Genes: NZ_DS499579_1_48

3. Phosphoribosylaminoimidazole synthetase (PRAIS_1), EC 6.3.3.1
   ATP + 2-(Formamido)-N1-(5-phospho-D-ribosyl)acetamidine => ADP + 5-amino-1-(5-phospho-D-ribosyl)imidazole + H+ + Phosphate  (cytosol)
   Genes: NZ_DS499580_1_281

Genes: NZ_DS499579_1_48, NZ_DS499580_1_281